A KEGG organism pathway
Organism: Cereibacter sphaeroides 2.4.1 (Prokaryotes > Bacteria > Alphaproteobacteria > Cereibacter)
Projected from a reference pathway through KEGG orthologs, so not all of it need apply to this organism.

[Reactions]
Acrylamide => Acrylic acid. Acrylic acid + Ammonia <=> Acrylamide + H2O (R05551, EC 3.5.1.4). Catalysed by amidase: RSP_3526.
3-Vinylcatechol => 2-Hydroxy-6-oxoocta-2,4,7-trienoate. 3-Vinylcatechol + Oxygen <=> 2-Hydroxy-6-oxoocta-2,4,7-trienoate (R05404, EC 1.13.11.2). Catalysed by catechol 2,3-dioxygenase: RSP_3021; catechol 2,3-dioxygenase: RSP_2217.
2-Phenylacetamide => Phenylacetic acid. 2-Phenylacetamide + H2O <=> Phenylacetic acid + Ammonia (R02540, EC 3.5.1.4). Catalysed by amidase: RSP_3526.

The pathway described above: Styrene degradation - Cereibacter sphaeroides 2.4.1
KEGG pathway rsp00643
Class: Metabolism > Xenobiotics biodegradation and metabolism
